One subsystem of KBase model GCF_000325665.1, a genome-scale metabolic model of Brachyspira pilosicoli P43/6/78: 8 reactions and 4 genes.
The model file names no subsystems; reactions are grouped by the subsystem or pathway that their identifiers have in BiGG, VMH, KEGG or MetaCyc, so a group may be only a fragment of its pathway.

1. D-erythrose 4-phosphate:NAD+ oxidoreductase, EC 1.2.1.72
   H2O + NAD + D-Erythrose4-phosphate => NADH + 2 H+ + 4-Phosphoerythronate  (cytosol)
   Genes: BPP43_RS00950
   KEGG R01825

2. ATP:pyridoxal 5'-phosphotransferase, EC 2.7.1.35
   ATP + Pyridoxal <=> ADP + Pyridoxal phosphate + H+  (cytosol)
   Genes: BPP43_RS02775
   KEGG R00174

3. O-Phospho-4-hydroxy-L-threonine phospho-lyase (adding water), EC 4.2.3.1
   H2O + 4-(Phosphonooxy)-threonine => Phosphate + 4-Hydroxy-L-threonine  (cytosol)
   Genes: BPP43_RS01670
   KEGG R05086

4. ATP:pyridoxine 5'-phosphotransferase, EC 2.7.1.-, 2.7.1.35
   ATP + Pyridoxol <=> ADP + H+ + Pyridoxine phosphate  (cytosol)
   Genes: BPP43_RS02775
   KEGG R01909

5. Pyridoxine 5-phosphate:oxygen oxidoreductase (deaminating), EC 1.4.3.5
   O2 + Pyridoxine phosphate => Pyridoxal phosphate + H2O2  (cytosol)
   Genes: BPP43_RS03180
   KEGG R00278

6. ATP:pyridoxal 5'-phosphotransferase, EC 2.7.1.35
   ATP + PM <=> ADP + H+ + Pyridoxamine phosphate  (cytosol)
   Genes: BPP43_RS02775
   KEGG R02493

7. Pyridoxamine-5'-phosphate:oxygen oxidoreductase (deaminating), EC 1.4.3.5
   H2O + O2 + Pyridoxamine phosphate => NH3 + Pyridoxal phosphate + H2O2  (cytosol)
   Genes: BPP43_RS03180
   KEGG R00277

8. Pyridoxal 5-phosphate synthase
   L-Glutamine + Glyceraldehyde3-phosphate + D-Ribulose5-phosphate => 3 H2O + Phosphate + Pyridoxal phosphate + L-Glutamate + H+  (cytosol)

Genes: BPP43_RS00950, BPP43_RS03180, BPP43_RS02775, BPP43_RS01670

Subsystem: Vitamin B6 metabolism